Organism: Campylobacter coli JV20
Category: Metabolic
Propagated by homology from PW002050

## Summary
Allantoin can be degraded in anaerobic conditions. The first step involves allantoin being degraded by an allantoinase resulting in an allantoate. This compound in turn is metabolized by reacting with water and 2 hydrogen ions through an allantoate amidohydrolase resulting in the release of a carbon dioxide, ammonium and an S-ureidoglycine. The latter compund is further degrades through a S-ureidoglycine aminohydrolase resulting in the release of an ammonium and an S-ureidoglycolate. S-ureidoglycolate can be metabolized into oxalurate by two different reactions. The first reactions involves a NAD driven ureidoglycolate dehydrogenase resulting in the release of a hydrogen ion , an NADH and a oxalurate. On the other hand S-ureidoglycolate can react with NADP resulting in the release of an NADPH, a hydroge ion and an oxalurate. It is hypothesized that oxalurate can interact with a phosphate and release a a carbamoyl phosphate and an oxamate. The carbamoyl phosphate can be further degraded by reacting with an ADP, and a hydrogen ion through a carbamate kinase resulting in the release of an ammonium , ATP and carbon dioxide

Pathway: Allantoin Degradation (Anaerobic) (PW500873)